SRR22360836_bin.2 (ParkinsonLab/Chicken_microbiome): FUCDEGRA-NP
Organism: an organism or community that the file does not name
4 reactions and 1 gene.

1. 1,2-Ethanediol:NAD+ oxidoreductase, EC 1.1.1.77
   NAD + 1,2-Ethanediol ⇌ H+ + NADH + Glycolaldehyde  (cytosol)
   Genes: k141_33621_3448_6027

2. Propane-1,2-diol:NAD+ oxidoreductase, EC 1.1.1.77
   NAD + 1,2-Propanediol ⇌ H+ + NADH + L-Lactaldehyde  (cytosol)
   Genes: k141_33621_3448_6027

3. (S)-Propane-1,2-diol:NAD+ oxidoreductase, EC 1.1.1.77
   NAD + (2S)-propane-1,2-diol ⇌ H+ + NADH + L-Lactaldehyde  (cytosol)
   Genes: k141_33621_3448_6027

4. (R)-Propane-1,2-diol:NAD+ oxidoreductase, EC 1.1.1.77
   NAD + (R)-1,2-Propanediol ⇌ H+ + NADH + D-Lactaldehyde  (cytosol)
   Genes: k141_33621_3448_6027